1,2-dichloroethane degradation in an organism or community that the file does not name
Subsystem of GCA_000024945.1 (dienerlab/2026_strain_course), a genome-scale metabolic model of an organism or community that the file does not name. It holds 3 reactions and 1 gene.

reaction | equation | compartment | EC | gene rule | PMID
rxn00507_c0: Acetaldehyde:NADP+ oxidoreductase | H2O + NADP + Acetaldehyde => 2 H+ + NADPH + Acetate | cytosol | 1.2.1.4 | CP001820_1_1384 | -
rxn03455_c0: 6-Oxohexanoate:NADP oxidoreductase | H2O + NADP + 6-Oxohexanoate <=> 2 H+ + NADPH + Adipate | cytosol | 1.2.1.4 | CP001820_1_1384 | -
rxn03598_c0: Chloroacetaldehyde:NAD+ oxidoreductase | H2O + NAD + 2-Chloroethanal <=> 2 H+ + NADH + Chloroacetic acid | cytosol | 1.2.1.3 | CP001820_1_1384 | -